Cyanoamino acid metabolism in Sphingopyxis alaskensis (strain DSM 13593 / LMG 18877 / RB2256)
Subsystem of Path2Models BMID000000141512, a genome-scale metabolic model of Sphingopyxis alaskensis (strain DSM 13593 / LMG 18877 / RB2256). It holds 10 reactions and 17 genes.
The model assigns no subsystems; reactions are grouped by the KEGG pathway of their KEGG reaction, so a group may be only a fragment of its pathway. Arrows are two-way because the pipeline did not curate directions.

- (6R)-5,10-methylenetetrahydrofolate + H2O + glycine ⇌ L-serine + (6S)-5,6,7,8-tetrahydrofolate in the intracellular. 5,10-Methylenetetrahydrofolate:glycine hydroxymethyltransferase (EC 2.1.2.1), encoded by Sala_0791 or Sala_1871 or MetaCyc_GHHY_3217_MONOMER or MetaCyc_GHHY_794_MONOMER.
- H2O + gamma-Glutamyl-beta-cyanoalanine ⇌ H(+) + 3-cyano-L-alaninate + L-glutamate in the intracellular. (5-Glutamyl)-peptide:amino-acid 5-glutamyltransferase (EC 2.3.2.2), encoded by Sala_0681 or Sala_1982.
- H2O + gamma-glutamyl-beta-aminopropiononitrile ⇌ β-aminopropionitrile + L-glutamate in the intracellular. gamma-Glutamyl-beta-aminopropiononitrile amidohydrolase (EC 2.3.2.2), encoded by Sala_0681 or Sala_1982.
- H2O + linamarin ⇌ beta-D-glucose + 2-hydroxy-2-methylpropanenitrile in the intracellular. RXN-5341.c (EC 3.2.1.21), encoded by Sala_1014 or Sala_1019 or Sala_1511 or MetaCyc_GHHY_1024_MONOMER or MetaCyc_GHHY_1527_MONOMER.
- beta-D-glucose + (2R)-2-hydroxy-2-methylbutanenitrile ⇌ lotaustralin + H2O in the intracellular. RXN-9674.c (EC 3.2.1.21), encoded by Sala_1014 or Sala_1019 or Sala_1511 or MetaCyc_GHHY_1024_MONOMER or MetaCyc_GHHY_1527_MONOMER.
- H2O + dhurrin ⇌ beta-D-glucose + (S)-4-hydroxymandelonitrile in the intracellular. RXN-9588.c (EC 3.2.1.-, 3.2.1.21), encoded by Sala_1014 or Sala_1019 or Sala_1511.
- H2O + (R)-amygdalin ⇌ (R)-prunasin + D-glucopyranose in the intracellular. amygdalin beta-glucosidase (EC 3.2.1.117, 3.2.1.21), encoded by Sala_1014 or Sala_1019 or Sala_1511.
- H2O + (R)-prunasin ⇌ mandelonitrile + D-glucopyranose in the intracellular. (R)-Prunasin beta-D-glucohydrolase (EC 3.2.1.118, 3.2.1.21), encoded by Sala_1014 or Sala_1019 or Sala_1511.
- NH4(+) + L-aspartate(1-) ⇌ L-asparagine zwitterion + H2O in the intracellular. L-Asparagine amidohydrolase (EC 3.5.1.1, 3.5.1.38, 3.5.5.4), encoded by Sala_0464 or Sala_1919 or MetaCyc_GHHY_464_MONOMER.
- H(+) + diphosphate(3-) + AMP + L-asparagine zwitterion ⇌ NH4(+) + ATP + L-aspartate(1-) in the intracellular. L-aspartate:ammonia ligase (AMP-forming) (EC 6.3.1.1, 6.3.5.4), encoded by Sala_0464 or Sala_1919 or MetaCyc_GHHY_1949_MONOMER or MetaCyc_GHHY_2567_MONOMER or MetaCyc_GHHY_2636_MONOMER.